264.27 (emmamglass/PATHGENN): Arginine and proline metabolism
Organism: Francisella tularensis subsp. novicida
21 reactions and 22 genes.
The model file names no subsystems; reactions are grouped by the subsystem or pathway that their identifiers have in BiGG, VMH, KEGG or MetaCyc, so a group may be only a fragment of its pathway.
Identifiers like fcf:FNFX1_1481 are KEGG genes, often of other species, which seem to stand in for this genome's matching genes.

1. L-Ornithine Ammonia-Lyase (Cyclizing; L-Proline-Forming) (rxn00471_c), EC 4.3.1.12
   Ornithine → L-Proline + NH3  (cytosol)
   Genes: fcf:FNFX1_1481 or car:cauri_1343

2. 1-pyrroline-5-carboxylate reductase (rxn38909_c), EC 1.5.1.2
   NADP + L-Proline ⇌ 1-Pyrroline-5-carboxylate + NADPH + 2 H+  (cytosol)
   Genes: ftn:FTN_1467

3. 1-pyrroline-5-carboxylate reductase (rxn38910_c), EC 1.5.1.2
   NAD + L-Proline ⇌ NADH + 2 H+ + 1-Pyrroline-5-carboxylate  (cytosol)
   Genes: ftn:FTN_1467

4. ARGDC (rxn35371_c), EC 4.1.1.19
   L-Arginine + H+ ⇌ Agmatine + CO2  (cytosol)
   Genes: ftd:AS84_156

5. AGMATINE-DEIMINASE-RXN (rxn30602_c), EC 3.5.3.12
   H2O + Agmatine → NH3 + N-Carbamoylputrescine  (cytosol)
   Genes: ftw:FTW_1639

6. N-Carbamoylputrescine amidohydrolase (rxn00853_c), EC 3.5.1.53
   N-Carbamoylputrescine + H2O + 2 H+ → CO2 + NH3 + Putrescine  (cytosol)
   Genes: ftd:AS84_154

7. Acetyl-Coa:Putrescine N-Acetyltransferase (rxn00855_c), EC 2.3.1.57
   Acetyl-CoA + Putrescine → N-Acetylputrescine + CoA + H+  (cytosol)
   Genes: gsk:KN400_1880

8. Urea-1-carboxylate amidohydrolase (rxn00002_c), EC 3.5.1.54
   Allophanate + H2O + 3 H+ → 2 CO2 + 2 NH3  (cytosol)
   Genes: acb:A1S_1269 or rru:Rru_A1505 or ndp:E2C04_14660

9. L-erythro-4-Hydroxyglutamate:2-oxoglutarate aminotransferase (rxn32253_c), EC 2.6.1.1, 2.6.1.23
   (2S,4R)-2-amino-4-hydroxypentanedioate + 2-Oxoglutarate ⇌ (2R)-2-hydroxy-4-oxopentanedioate + L-Glutamate  (cytosol)
   Genes: ftn:FTN_1725 or ftn:FTN_1146 or ftn:FTN_0410

10. Amino-Acid N-Acetyltransferase (rxn33610_c), EC 2.3.1.1
   Acetyl-CoA + L-Glutamate → N-Acetyl-L-glutamate + CoA + H+  (cytosol)
   Genes: grc:GI584_01960 or cthi:THC_0322

11. L-Ornithine:2-oxo-acid aminotransferase (rxn33315_c), EC 2.6.1.13
   2-Oxoglutarate + Ornithine ⇌ L-Glutamate5-semialdehyde + L-Glutamate  (cytosol)
   Genes: gbr:Gbro_1644

12. L-Glutamate 5-semialdehyde:NAD+ oxidoreductase (rxn33820_c), EC 1.2.1.88, 1.5.1.12
   H2O + NAD + L-Glutamate5-semialdehyde ⇌ NADH + L-Glutamate + 2 H+  (cytosol)
   Genes: ftn:FTN_1131

13. HPROa (rxn30397_c), EC 1.5.1.2
   trans-4-Hydroxy-L-proline + NAD ⇌ 3-Hydroxy-L-1-pyrroline-5-carboxylate + NADH + 2 H+  (cytosol)
   Genes: ftn:FTN_1467

14. L-hydroxyproline dehydrogenase (NADP) (rxn30398_c), EC 1.5.1.2
   NADP + trans-4-Hydroxy-L-proline ⇌ NADPH + 2 H+ + 3-Hydroxy-L-1-pyrroline-5-carboxylate  (cytosol)
   Genes: ftn:FTN_1467

15. L-erythro-4-Hydroxyglutamate:NAD+ oxidoreductase (rxn03424_c), EC 1.5.1.12, 1.5.99.8
   4-Hydroxy-L-glutamate + NADH + 2 H+ ⇌ L-4-Hydroxyglutamatesemialdehyde + H2O + NAD  (cytosol)
   Genes: ftn:FTN_1131

16. 4-Guanidinobutanamide amidohydrolase (rxn38142_c), EC 3.5.1.4
   4-Guanidinobutanamide + H2O → 4-Guanidinobutanoate + NH3  (cytosol)
   Genes: lagg:B0E33_10030 or vei:Veis_0353

17. N4-Acetylaminobutanal:NAD+ oxidoreductase (rxn33696_c), EC 1.2.1.3
   N4-Acetylaminobutanal + H2O + NAD ⇌ 4-Acetamidobutanoate + NADH + 2 H+  (cytosol)
   Genes: ftn:FTN_0963

18. 4-Aminobutyraldehyde:NAD+ oxidoreductase (rxn33132_c), EC 1.2.1.3
   4-Aminobutanal + H2O + NADP ⇌ NADPH + 2 H+ + GABA  (cytosol)
   Genes: ftn:FTN_0963

19. 1-pyrroline dehydrogenase (rxn30209_c), EC 1.2.1.-, 1.2.1.19, 1.2.1.3
   H2O + NAD + 4-Aminobutanal ⇌ NADH + 2 H+ + GABA  (cytosol)
   Genes: ftn:FTN_0963

20. Ornithine Decarboxylase (rxn31977_c), EC 4.1.1.17
   Ornithine + H+ → CO2 + Putrescine  (cytosol)
   Genes: nsh:GXM_10276

21. rxn05124 (rxn05124_c), EC 1.4.3.-, 1.4.3.M3
   gamma-L-Glutamylputrescine + H2O + O2 → gamma-glutamyl-gamma-butyraldehyde + NH3 + H2O2  (cytosol)
   Genes: bac:BamMC406_5161